Lactobacillus sp. 66c (Tjmoutinho/Lactobacillus): Fatty acid biosynthesis
Organism: Lactobacillus equicursoris 66c
18 reactions and 4 genes.
The model file names no subsystems; reactions are grouped by the subsystem or pathway that their identifiers have in BiGG, VMH, KEGG or MetaCyc, so a group may be only a fragment of its pathway.

1. Dodecanoyl-[acyl-carrier protein]:malonyl-CoA C-acyltransferase(decarboxylating, oxoacyl- and enoyl-reducing), EC 1.3.1.9, 2.3.1.86
   NADH + 2 H+ + (2E)-Dodecenoyl-[acp] => NAD + Dodecanoyl-ACP  (cytosol)
   Genes: 872326_._3_._peg_._1624

2. dodecanoyl-[acyl-carrier-protein]:malonyl-[acyl-carrier-protein] C-acyltransferase (decarboxylating), EC 2.3.1.179, 2.3.1.180, 2.3.1.41
   Dodecanoyl-ACP + Malonyl-acyl-carrierprotein- => CO2 + 3-oxotetradecanoyl-acp + ACP  (cytosol)
   Genes: 872326_._3_._peg_._1630 and 872326_._3_._peg_._1634

3. [Acyl-carrier-protein] acetyltransferase
   CoA + H+ + hexadecanoyl-acp <=> Palmitoyl-CoA + ACP  (cytosol)
   Genes: 872326_._3_._peg_._1632

4. Malonyl-CoA:[acyl-carrier-protein] S-malonyltransferase, EC 2.3.1.39, 2.3.1.85, 2.3.1.86
   H+ + Malonyl-CoA + ACP <=> CoA + Malonyl-acyl-carrierprotein-  (cytosol)
   Genes: 872326_._3_._peg_._1632

5. butyryl-[acyl-carrier protein]:malonyl-[acyl-carrier-protein] C-acyltransferase (decarboxylating), EC 2.3.1.179, 2.3.1.180, 2.3.1.41
   Butyryl-ACP + Malonyl-acyl-carrierprotein- => CO2 + 3-Oxohexanoyl-[acp] + ACP  (cytosol)
   Genes: 872326_._3_._peg_._1630 and 872326_._3_._peg_._1634

6. acetyl-CoA:[acyl-carrier-protein] S-acetyltransferase, EC 2.3.1.179, 2.3.1.180, 2.3.1.38
   Acetyl-CoA + ACP <=> CoA + Acetyl-ACP  (cytosol)
   Genes: 872326_._3_._peg_._1630 and 872326_._3_._peg_._1634

7. Acyl-[acyl-carrier-protein]:malonyl-[acyl-carrier-protein] C-acyltransferase (decarboxylating), EC 2.3.1.179, 2.3.1.180, 2.3.1.41
   Malonyl-acyl-carrierprotein- + Acetyl-ACP => CO2 + Acetoacetyl-ACP + ACP  (cytosol)
   Genes: 872326_._3_._peg_._1630 and 872326_._3_._peg_._1634

8. hexanoyl-[acyl-carrier protein]:malonyl-[acyl-carrier-protein] C-acyltransferase (decarboxylating), EC 2.3.1.179, 2.3.1.180, 2.3.1.41
   H+ + Hexanoyl-ACP + Malonyl-acyl-carrierprotein- => CO2 + 3-oxooctanoyl-acp + ACP  (cytosol)
   Genes: 872326_._3_._peg_._1630 and 872326_._3_._peg_._1634

9. Decanoyl-[acyl-carrier protein]:malonyl-[acyl-carrier-protein] C-acyltransferase (decarboxylating), EC 2.3.1.179, 2.3.1.180, 2.3.1.41
   Decanoyl-ACP + Malonyl-acyl-carrierprotein- => CO2 + 3-oxododecanoyl-acp + ACP  (cytosol)
   Genes: 872326_._3_._peg_._1630 and 872326_._3_._peg_._1634

10. Tetradecanoyl-[acyl-carrier protein]:malonyl-[acyl-carrier-protein] C-acyltransferase (decarboxylating), EC 2.3.1.179, 2.3.1.180, 2.3.1.41
   Myristoyl-ACP + Malonyl-acyl-carrierprotein- => CO2 + 3-oxohexadecanoyl-acp + ACP  (cytosol)
   Genes: 872326_._3_._peg_._1630 and 872326_._3_._peg_._1634

11. Octanoyl-[acyl-carrier protein]:malonyl-[acyl-carrier-protein] C-acyltransferase (decarboxylating), EC 2.3.1.179, 2.3.1.180, 2.3.1.41
   Octanoyl-ACP + Malonyl-acyl-carrierprotein- => CO2 + 3-oxodecanoyl-acp + ACP  (cytosol)
   Genes: 872326_._3_._peg_._1630 and 872326_._3_._peg_._1634

12. Decanoyl-[acyl-carrier protein]:malonyl-CoA C-acyltransferase(decarboxylating, oxoacyl- and enoyl-reducing), EC 1.3.1.9, 2.3.1.86
   NADH + 2 H+ + (2E)-Decenoyl-[acp] => NAD + Decanoyl-ACP  (cytosol)
   Genes: 872326_._3_._peg_._1624

13. Butyryl-[acyl-carrier protein]:malonyl-CoA C-acyltransferase(decarboxylating, oxoacyl- and enoyl-reducing), EC 1.3.1.9, 2.3.1.86
   NADH + 2 H+ + But-2-enoyl-[acyl-carrier protein] => NAD + Butyryl-ACP  (cytosol)
   Genes: 872326_._3_._peg_._1624

14. rxn07579, EC 1.3.1.-, 1.3.1.9
   NADH + H+ + (2E)-Octadecenoyl-[acp] <=> NAD + Stearoyl-[acyl-carrier protein]  (cytosol)
   Genes: 872326_._3_._peg_._1624

15. Octanoyl-[acyl-carrier protein]:malonyl-CoA C-acyltransferase(decarboxylating, oxoacyl- and enoyl-reducing), EC 1.3.1.9, 2.3.1.86
   NADH + H+ + (2E)-Octenoyl-[acp] => NAD + Octanoyl-ACP  (cytosol)
   Genes: 872326_._3_._peg_._1624

16. Hexadecanoyl-[acyl-carrier protein]:malonyl-CoA C-acyltransferase(decarboxylating, oxoacyl- and enoyl-reducing), EC 1.3.1.9, 2.3.1.86
   NADH + H+ + (2E)-Hexadecenoyl-[acp] => NAD + hexadecanoyl-acp  (cytosol)
   Genes: 872326_._3_._peg_._1624

17. Tetradecanoyl-[acyl-carrier protein]:malonyl-CoA C-acyltransferase(decarboxylating, oxoacyl- and enoyl-reducing), EC 1.3.1.9, 2.3.1.86
   NADH + 2 H+ + (2E)-Tetradecenoyl-[acp] => NAD + Myristoyl-ACP  (cytosol)
   Genes: 872326_._3_._peg_._1624

18. Hexanoyl-[acyl-carrier protein]:malonyl-CoA C-acyltransferase(decarboxylating, oxoacyl- and enoyl-reducing), EC 1.3.1.9, 2.3.1.86
   NADH + H+ + (2E)-Hexenoyl-[acp] => NAD + Hexanoyl-ACP  (cytosol)
   Genes: 872326_._3_._peg_._1624